Thiamine metabolism in an organism or community that the file does not name
Subsystem of 24_shewanella_putrefaciens_gca_900636855 (hariszaf/metabolic_toy_model), a genome-scale metabolic model of an organism or community that the file does not name. It holds 7 reactions and 4 genes.
The model file names no subsystems; reactions are grouped by the subsystem or pathway that their identifiers have in BiGG, VMH, KEGG or MetaCyc, so a group may be only a fragment of its pathway.

- ATP + Toxopyrimidine => ADP + H+ + 4-Amino-5-phosphomethyl-2-methylpyrimidine in the cytosol. ATP:4-amino-5-hydroxymethyl-2-methylpyrimidine 5-phosphotransferase (EC 2.7.1.49), encoded by ENSB:C0ovafWCne3fw-B.
- ATP + H+ + 4-Amino-5-phosphomethyl-2-methylpyrimidine => ADP + 4-Amino-2-methyl-5-diphosphomethylpyrimidine in the cytosol. ATP:4-amino-2-methyl-5-phosphomethylpyrimidine phosphotransferase (EC 2.7.4.7), encoded by ENSB:C0ovafWCne3fw-B.
- 4-Methyl-5--2-phosphoethyl-thiazole + 4-Amino-2-methyl-5-diphosphomethylpyrimidine => PPi + Thiamine phosphate in the cytosol. 2-methyl-4-amino-5-hydroxymethylpyrimidine-diphosphate:4-methyl-5-(2-phosphoethyl)-thiazole 2-methyl-4-aminopyridine-5-methenyltransferase (EC 2.5.1.3), encoded by ENSB:C0ovafWCne3fw-B.
- ATP + H+ + Thiamine phosphate => ADP + TPP in the cytosol. ATP:thiamin-phosphate phosphotransferase (EC 2.7.4.16), encoded by ENSB:tKkQQaGwaKoASFT.
- 2 H+ + 4-Amino-2-methyl-5-diphosphomethylpyrimidine + 2-(2-Carboxy-4-methylthiazol-5-yl)ethyl phosphate => CO2 + PPi + Thiamine phosphate in the cytosol. thiamine-phosphate diphosphorylase (EC 2.5.1.3), encoded by ENSB:C0ovafWCne3fw-B.
- S-Adenosyl-L-methionine + AIR <=> Formate + L-Methionine + H+ + CO + 4-Amino-5-phosphomethyl-2-methylpyrimidine + 5'-Deoxyadenosine in the cytosol. thiC (gene name) (EC 4.1.99.17), encoded by ENSB:XX-Bh7GB7_qvwfg.
- Pyruvate + H+ + Glyceraldehyde3-phosphate => CO2 + 1-deoxy-D-xylulose5-phosphate in the cytosol. 1-Deoxy-D-xylulose-5-phosphate pyruvate-lyase (carboxylating) (EC 2.2.1.7), encoded by ENSB:cVFbiQnd3yo44gU.